Pathway: Fatty acid degradation - Serratia sp. Tan611
KEGG pathway sert00071
Organism: Serratia sp. Tan611 (Prokaryotes > Bacteria > Enterobacteria > Serratia)
Genes are placed on KEGG's reference pathway by orthology. The organism may not use every step.
Only part of this genome's gene assignments is listed here.
Class: Metabolism > Lipid metabolism

beta-Oxidation (module M00087, complete in this genome)
1) Palmitoyl-CoA => trans-Hexadec-2-enoyl-CoA. Palmitoyl-CoA + FAD <=> trans-Hexadec-2-enoyl-CoA + FADH2 (R01279, EC 1.3.99.-). Catalysed by acyl-CoA dehydrogenase: fadE (TAN611_0954).
2) trans-Hexadec-2-enoyl-CoA <=> (S)-3-Hydroxyhexadecanoyl-CoA. (S)-3-Hydroxyhexadecanoyl-CoA <=> trans-Hexadec-2-enoyl-CoA + H2O (R04738, EC 4.2.1.17). Catalysed by enoyl-CoA hydratase: paaF (TAN611_3057); 3-hydroxyacyl-CoA dehydrogenase / enoyl-CoA hydratase / 3-hydroxybutyryl-CoA epimerase: yfcX (TAN611_3366); 3-hydroxyacyl-CoA dehydrogenase / enoyl-CoA hydratase / 3-hydroxybutyryl-CoA epimerase / enoyl-CoA isomerase: fadB (TAN611_0230).
3) (S)-3-Hydroxyhexadecanoyl-CoA <=> 3-Oxopalmitoyl-CoA. (S)-3-Hydroxyhexadecanoyl-CoA + NAD+ <=> 3-Oxopalmitoyl-CoA + NADH + H+ (R04737, EC 1.1.1.35). Catalysed by 3-hydroxyacyl-CoA dehydrogenase / enoyl-CoA hydratase / 3-hydroxybutyryl-CoA epimerase: yfcX; 3-hydroxyacyl-CoA dehydrogenase / enoyl-CoA hydratase / 3-hydroxybutyryl-CoA epimerase / enoyl-CoA isomerase: fadB.
4) 3-Oxopalmitoyl-CoA <=> Tetradecanoyl-CoA + Acetyl-CoA. Tetradecanoyl-CoA + Acetyl-CoA <=> CoA + 3-Oxopalmitoyl-CoA (R03991, EC 2.3.1.16). Catalysed by acetyl-CoA acyltransferase: fadA (TAN611_0229), yfcY (TAN611_3367).
5) Tetradecanoyl-CoA => trans-Tetradec-2-enoyl-CoA. Tetradecanoyl-CoA + FAD <=> trans-Tetradec-2-enoyl-CoA + FADH2 (R03990, EC 1.3.99.-). Catalysed by acyl-CoA dehydrogenase: fadE.
6) trans-Tetradec-2-enoyl-CoA <=> (S)-3-Hydroxytetradecanoyl-CoA. (S)-3-Hydroxytetradecanoyl-CoA <=> trans-Tetradec-2-enoyl-CoA + H2O (R04740, EC 4.2.1.17). Catalysed by enoyl-CoA hydratase: paaF; 3-hydroxyacyl-CoA dehydrogenase / enoyl-CoA hydratase / 3-hydroxybutyryl-CoA epimerase: yfcX; 3-hydroxyacyl-CoA dehydrogenase / enoyl-CoA hydratase / 3-hydroxybutyryl-CoA epimerase / enoyl-CoA isomerase: fadB.
7) (S)-3-Hydroxytetradecanoyl-CoA <=> 3-Oxotetradecanoyl-CoA. (S)-3-Hydroxytetradecanoyl-CoA + NAD+ <=> 3-Oxotetradecanoyl-CoA + NADH (R04739, EC 1.1.1.35). Catalysed by 3-hydroxyacyl-CoA dehydrogenase / enoyl-CoA hydratase / 3-hydroxybutyryl-CoA epimerase: yfcX; 3-hydroxyacyl-CoA dehydrogenase / enoyl-CoA hydratase / 3-hydroxybutyryl-CoA epimerase / enoyl-CoA isomerase: fadB.
8) 3-Oxotetradecanoyl-CoA <=> Lauroyl-CoA + Acetyl-CoA. Lauroyl-CoA + Acetyl-CoA <=> CoA + 3-Oxotetradecanoyl-CoA (R03858, EC 2.3.1.16). Catalysed by acetyl-CoA acyltransferase: fadA, yfcY.
9) Lauroyl-CoA => 2-trans-Dodecenoyl-CoA. Lauroyl-CoA + FAD <=> 2-trans-Dodecenoyl-CoA + FADH2 (R03857, EC 1.3.99.-). Catalysed by acyl-CoA dehydrogenase: fadE.
10) 2-trans-Dodecenoyl-CoA <=> (S)-3-Hydroxydodecanoyl-CoA. (S)-3-Hydroxydodecanoyl-CoA <=> 2-trans-Dodecenoyl-CoA + H2O (R04170, EC 4.2.1.17). Catalysed by enoyl-CoA hydratase: paaF; 3-hydroxyacyl-CoA dehydrogenase / enoyl-CoA hydratase / 3-hydroxybutyryl-CoA epimerase: yfcX; 3-hydroxyacyl-CoA dehydrogenase / enoyl-CoA hydratase / 3-hydroxybutyryl-CoA epimerase / enoyl-CoA isomerase: fadB.
11) (S)-3-Hydroxydodecanoyl-CoA <=> 3-Oxododecanoyl-CoA. (S)-3-Hydroxydodecanoyl-CoA + NAD+ <=> 3-Oxododecanoyl-CoA + NADH + H+ (R04741, EC 1.1.1.35). Catalysed by 3-hydroxyacyl-CoA dehydrogenase / enoyl-CoA hydratase / 3-hydroxybutyryl-CoA epimerase: yfcX; 3-hydroxyacyl-CoA dehydrogenase / enoyl-CoA hydratase / 3-hydroxybutyryl-CoA epimerase / enoyl-CoA isomerase: fadB.
12) 3-Oxododecanoyl-CoA <=> Decanoyl-CoA + Acetyl-CoA. Decanoyl-CoA + Acetyl-CoA <=> CoA + 3-Oxododecanoyl-CoA (R04742, EC 2.3.1.16). Catalysed by acetyl-CoA acyltransferase: fadA, yfcY.
13) Decanoyl-CoA => trans-Dec-2-enoyl-CoA. Decanoyl-CoA + FAD <=> trans-Dec-2-enoyl-CoA + FADH2 (R04754, EC 1.3.99.-). Catalysed by acyl-CoA dehydrogenase: fadE.
14) trans-Dec-2-enoyl-CoA <=> (S)-Hydroxydecanoyl-CoA. (S)-Hydroxydecanoyl-CoA <=> trans-Dec-2-enoyl-CoA + H2O (R04744, EC 4.2.1.17). Catalysed by enoyl-CoA hydratase: paaF; 3-hydroxyacyl-CoA dehydrogenase / enoyl-CoA hydratase / 3-hydroxybutyryl-CoA epimerase: yfcX; 3-hydroxyacyl-CoA dehydrogenase / enoyl-CoA hydratase / 3-hydroxybutyryl-CoA epimerase / enoyl-CoA isomerase: fadB.
15) (S)-Hydroxydecanoyl-CoA <=> 3-Oxodecanoyl-CoA. Reaction R04743.
16) 3-Oxodecanoyl-CoA <=> Octanoyl-CoA + Acetyl-CoA. Octanoyl-CoA + Acetyl-CoA <=> CoA + 3-Oxodecanoyl-CoA (R03778, EC 2.3.1.16). Catalysed by acetyl-CoA acyltransferase: fadA, yfcY.
17) Octanoyl-CoA => trans-Oct-2-enoyl-CoA. Octanoyl-CoA + FAD <=> trans-Oct-2-enoyl-CoA + FADH2 (R03777, EC 1.3.99.-). Catalysed by acyl-CoA dehydrogenase: fadE.
18) trans-Oct-2-enoyl-CoA <=> (S)-3-Hydroxyoctanoyl-CoA. (S)-3-Hydroxyoctanoyl-CoA <=> trans-Oct-2-enoyl-CoA + H2O (R04746, EC 4.2.1.17). Catalysed by enoyl-CoA hydratase: paaF; 3-hydroxyacyl-CoA dehydrogenase / enoyl-CoA hydratase / 3-hydroxybutyryl-CoA epimerase: yfcX; 3-hydroxyacyl-CoA dehydrogenase / enoyl-CoA hydratase / 3-hydroxybutyryl-CoA epimerase / enoyl-CoA isomerase: fadB.
19) (S)-3-Hydroxyoctanoyl-CoA <=> 3-Oxooctanoyl-CoA. (S)-3-Hydroxyoctanoyl-CoA + NAD+ <=> 3-Oxooctanoyl-CoA + NADH + H+ (R04745, EC 1.1.1.35). Catalysed by 3-hydroxyacyl-CoA dehydrogenase / enoyl-CoA hydratase / 3-hydroxybutyryl-CoA epimerase: yfcX; 3-hydroxyacyl-CoA dehydrogenase / enoyl-CoA hydratase / 3-hydroxybutyryl-CoA epimerase / enoyl-CoA isomerase: fadB.
20) 3-Oxooctanoyl-CoA <=> Hexanoyl-CoA + Acetyl-CoA. Hexanoyl-CoA + Acetyl-CoA <=> CoA + 3-Oxooctanoyl-CoA (R04747, EC 2.3.1.16). Catalysed by acetyl-CoA acyltransferase: fadA, yfcY.
21) Hexanoyl-CoA => trans-Hex-2-enoyl-CoA. Hexanoyl-CoA + FAD <=> trans-Hex-2-enoyl-CoA + FADH2 (R04751, EC 1.3.99.-). Catalysed by acyl-CoA dehydrogenase: fadE.
22) trans-Hex-2-enoyl-CoA <=> (S)-Hydroxyhexanoyl-CoA. (S)-Hydroxyhexanoyl-CoA <=> trans-Hex-2-enoyl-CoA + H2O (R04749, EC 4.2.1.17). Catalysed by enoyl-CoA hydratase: paaF; 3-hydroxyacyl-CoA dehydrogenase / enoyl-CoA hydratase / 3-hydroxybutyryl-CoA epimerase: yfcX; 3-hydroxyacyl-CoA dehydrogenase / enoyl-CoA hydratase / 3-hydroxybutyryl-CoA epimerase / enoyl-CoA isomerase: fadB.
23) (S)-Hydroxyhexanoyl-CoA <=> 3-Oxohexanoyl-CoA. (S)-Hydroxyhexanoyl-CoA + NAD+ <=> 3-Oxohexanoyl-CoA + NADH + H+ (R04748, EC 1.1.1.35). Catalysed by 3-hydroxyacyl-CoA dehydrogenase / enoyl-CoA hydratase / 3-hydroxybutyryl-CoA epimerase: yfcX; 3-hydroxyacyl-CoA dehydrogenase / enoyl-CoA hydratase / 3-hydroxybutyryl-CoA epimerase / enoyl-CoA isomerase: fadB.
24) 3-Oxohexanoyl-CoA <=> Butanoyl-CoA + Acetyl-CoA. Acetyl-CoA + Butanoyl-CoA <=> CoA + 3-Oxohexanoyl-CoA (R01177, EC 2.3.1.16). Catalysed by acetyl-CoA acyltransferase: fadA, yfcY.
25) Butanoyl-CoA => Crotonoyl-CoA. Butanoyl-CoA + FAD <=> FADH2 + Crotonoyl-CoA (R01175, EC 1.3.99.-). Catalysed by acyl-CoA dehydrogenase: fadE.
26) Crotonoyl-CoA <=> (S)-3-Hydroxybutanoyl-CoA. (S)-3-Hydroxybutanoyl-CoA <=> Crotonoyl-CoA + H2O (R03026, EC 4.2.1.17). Catalysed by enoyl-CoA hydratase: paaF; 3-hydroxyacyl-CoA dehydrogenase / enoyl-CoA hydratase / 3-hydroxybutyryl-CoA epimerase: yfcX; 3-hydroxyacyl-CoA dehydrogenase / enoyl-CoA hydratase / 3-hydroxybutyryl-CoA epimerase / enoyl-CoA isomerase: fadB.
27) (S)-3-Hydroxybutanoyl-CoA <=> Acetoacetyl-CoA. (S)-3-Hydroxybutanoyl-CoA + NAD+ <=> Acetoacetyl-CoA + NADH + H+ (R01975, EC 1.1.1.35). Catalysed by 3-hydroxyacyl-CoA dehydrogenase / enoyl-CoA hydratase / 3-hydroxybutyryl-CoA epimerase: yfcX; 3-hydroxyacyl-CoA dehydrogenase / enoyl-CoA hydratase / 3-hydroxybutyryl-CoA epimerase / enoyl-CoA isomerase: fadB.
28) Acetoacetyl-CoA <=> Acetyl-CoA. 2 Acetyl-CoA <=> CoA + Acetoacetyl-CoA (R00238, EC 2.3.1.16). Catalysed by acetyl-CoA acyltransferase: fadA, yfcY.

Further reactions
  (S)-3-Hydroxybutanoyl-CoA <=> (R)-3-Hydroxybutanoyl-CoA (R03276, EC 5.1.2.3). Catalysed by 3-hydroxyacyl-CoA dehydrogenase / enoyl-CoA hydratase / 3-hydroxybutyryl-CoA epimerase: yfcX; 3-hydroxyacyl-CoA dehydrogenase / enoyl-CoA hydratase / 3-hydroxybutyryl-CoA epimerase / enoyl-CoA isomerase: fadB.
  Acyl-carrier protein + Long-chain fatty acid <=> Long-chain acyl-[acyl-carrier protein]. ATP + Long-chain fatty acid + Acyl-carrier protein <=> AMP + Diphosphate + Long-chain acyl-[acyl-carrier protein] (R01406, EC 6.2.1.20). Catalysed by acyl-[acyl-carrier-protein]-phospholipid O-acyltransferase / long-chain-fatty-acid--[acyl-carrier-protein] ligase: aas (TAN611_3785).
  cis,cis-3,6-Dodecadienoyl-CoA <=> trans,cis-Lauro-2,6-dienoyl-CoA (R04756, EC 5.3.3.8). Catalysed by 3-hydroxyacyl-CoA dehydrogenase / enoyl-CoA hydratase / 3-hydroxybutyryl-CoA epimerase / enoyl-CoA isomerase: fadB.
  Primary alcohol <=> Aldehyde. Primary alcohol + NAD+ <=> Aldehyde + NADH + H+ (R00623, EC 1.1.1.1). Catalysed by S-(hydroxymethyl)glutathione dehydrogenase / alcohol dehydrogenase: frmA (TAN611_1585); acetaldehyde dehydrogenase / alcohol dehydrogenase: adhE (TAN611_0032), adhE (TAN611_2632); alcohol dehydrogenase, propanol-preferring: adhP (TAN611_4405).

Modules complete in this genome
  beta-Oxidation (M00087)
